# 2-Oxocarboxylic acid metabolism - Lacticaseibacillus rhamnosus LOCK900
KEGG pathway lro01210
Organism: Lacticaseibacillus rhamnosus LOCK900 (Prokaryotes > Bacteria > Bacilli > Lacticaseibacillus)
Genes are placed on KEGG's reference pathway by orthology. The organism may not use every step.
Class: Pathway map

Reactions
Pyruvate => (S)-2-Acetolactate. (S)-2-Acetolactate + CO2 <=> 2 Pyruvate (R00226, EC 2.2.1.6). Catalysed by acetolactate synthase I/II/III large subunit: LOCK900_1845.
3-Methyl-2-oxobutanoic acid <=> L-Valine. L-Valine + 2-Oxoglutarate <=> 3-Methyl-2-oxobutanoic acid + L-Glutamate (R01214, EC 2.6.1.42). Catalysed by branched-chain amino acid aminotransferase: LOCK900_1979.
2-Oxobutanoate => (S)-2-Aceto-2-hydroxybutanoate. Pyruvate + 2-Oxobutanoate <=> (S)-2-Aceto-2-hydroxybutanoate + CO2 (R08648, EC 2.2.1.6). Catalysed by acetolactate synthase I/II/III large subunit: LOCK900_1845.
(S)-3-Methyl-2-oxopentanoic acid <=> L-Isoleucine. L-Isoleucine + 2-Oxoglutarate <=> (S)-3-Methyl-2-oxopentanoic acid + L-Glutamate (R02199, EC 2.6.1.42). Catalysed by branched-chain amino acid aminotransferase: LOCK900_1979.
L-Aspartate => 4-Phospho-L-aspartate. ATP + L-Aspartate <=> ADP + 4-Phospho-L-aspartate (R00480, EC 2.7.2.4). Catalysed by aspartate kinase: LOCK900_0099, LOCK900_2117.
4-Phospho-L-aspartate => L-Aspartate 4-semialdehyde. L-Aspartate 4-semialdehyde + Orthophosphate + NADP+ <=> 4-Phospho-L-aspartate + NADPH + H+ (R02291, EC 1.2.1.11). Catalysed by aspartate-semialdehyde dehydrogenase: LOCK900_0101.
2-Oxoglutarate => Succinyl-CoA. 2-Oxoglutarate + CoA + NAD+ <=> Succinyl-CoA + CO2 + NADH + H+ (R08549, EC 1.2.1.105). Catalysed by dihydrolipoyl dehydrogenase: LOCK900_1292.
2-Oxoadipate => Glutaryl-CoA. 2-Oxoadipate + CoA + NAD+ <=> Glutaryl-CoA + CO2 + NADH + H+ (R01933, EC 1.2.1.-). Catalysed by dihydrolipoyl dehydrogenase: LOCK900_1292.
2-Oxoadipate <=> L-2-Aminoadipate. L-2-Aminoadipate + 2-Oxoglutarate <=> 2-Oxoadipate + L-Glutamate (R01939, EC 2.6.1.39). Catalysed by 2-aminoadipate transaminase: LOCK900_2638.
Pyruvate => Acetyl-CoA. Pyruvate + CoA + NAD+ <=> Acetyl-CoA + CO2 + NADH + H+ (R00209, EC 1.2.1.104). Catalysed by pyruvate dehydrogenase E1 component subunit alpha: LOCK900_1289; pyruvate dehydrogenase E1 component subunit beta: LOCK900_1290; dihydrolipoyl dehydrogenase: LOCK900_1292; pyruvate dehydrogenase E2 component (dihydrolipoyllysine-residue acetyltransferase): LOCK900_1291.
(S)-2-Acetolactate => (R)-Acetoin. (S)-2-Acetolactate <=> (R)-Acetoin + CO2 (R02948, EC 4.1.1.5). Catalysed by acetolactate decarboxylase: LOCK900_1844.
3-Methyl-2-oxobutanoic acid => 2-Methylpropanoyl-CoA. 3-Methyl-2-oxobutanoic acid + CoA + NAD+ <=> 2-Methylpropanoyl-CoA + CO2 + NADH + H+ (R01210, EC 1.2.1.25). Catalysed by dihydrolipoyl dehydrogenase: LOCK900_1292.
2-Oxobutanoate <=> (S)-2-Aminobutanoate. (S)-2-Aminobutanoate + 2-Oxoglutarate <=> 2-Oxobutanoate + L-Glutamate (R10991, EC 2.6.1.42). Catalysed by branched-chain amino acid aminotransferase: LOCK900_1979.
(S)-3-Methyl-2-oxopentanoic acid => (S)-2-Methylbutanoyl-CoA. (S)-3-Methyl-2-oxopentanoic acid + CoA + NAD+ <=> (S)-2-Methylbutanoyl-CoA + CO2 + NADH + H+ (R03171, EC 1.2.1.25). Catalysed by dihydrolipoyl dehydrogenase: LOCK900_1292.
4-Methyl-2-oxopentanoate <=> L-Leucine. L-Leucine + 2-Oxoglutarate <=> 4-Methyl-2-oxopentanoate + L-Glutamate (R01090, EC 2.6.1.42). Catalysed by branched-chain amino acid aminotransferase: LOCK900_1979.
4-Methyl-2-oxopentanoate => 3-Methylbutanoyl-CoA. 4-Methyl-2-oxopentanoate + CoA + NAD+ <=> 3-Methylbutanoyl-CoA + CO2 + NADH + H+ (R01651, EC 1.2.1.25). Catalysed by dihydrolipoyl dehydrogenase: LOCK900_1292.
L-Alanine <=> Pyruvate. L-Alanine + Glyoxylate <=> Pyruvate + Glycine (R00369, EC 2.6.1.-). Catalysed by 2-aminoadipate transaminase: LOCK900_2638.
Links 2-Oxo-5-methylthiopentanoic acid and Homomethionine. 2-Oxo-5-methylthiopentanoic acid + L-Amino acid <=> Homomethionine + 2-Oxo acid (R08622, EC 2.6.1.-). Catalysed by branched-chain amino acid aminotransferase: LOCK900_1979.
Links 2-Oxo-6-methylthiohexanoic acid and Dihomomethionine. 2-Oxo-6-methylthiohexanoic acid + L-Amino acid <=> Dihomomethionine + 2-Oxo acid (R08626, EC 2.6.1.-). Catalysed by branched-chain amino acid aminotransferase: LOCK900_1979.

Modules complete in this genome
Pyruvate oxidation, pyruvate => acetyl-CoA (M00307)
